Cysteine and methionine metabolism in Anaerofustis stercorihominis DSM 17244
Subsystem of . (ModelSEED/MicrobiomeNotebooks), a genome-scale metabolic model of Anaerofustis stercorihominis DSM 17244. It holds 21 reactions and 16 genes.
The model file names no subsystems; reactions are grouped by the subsystem or pathway that their identifiers have in BiGG, VMH, KEGG or MetaCyc, so a group may be only a fragment of its pathway.

1. acetyl-CoA:L-serine O-acetyltransferase (rxn00423_c0), EC 2.3.1.30
   Acetyl-CoA + L-Serine -> CoA + O-Acetyl-L-serine  (cytosol)
   Genes: HBFGKM_01985 or HBFGKM_06785

2. O3-acetyl-L-serine:hydrogen-sulfide 2-amino-2-carboxyethyltransferase (rxn00649_c0), EC 2.5.1.47, 2.5.1.65
   H2S + O-Acetyl-L-serine -> Acetate + L-Cysteine  (cytosol)
   Genes: HBFGKM_08405

3. O-Acetyl-L-homoserine succinate-lyase (adding cysteine) (rxn02302_c0), EC 2.5.1.48
   L-Cysteine + O-Acetyl-L-homoserine <-> Acetate + H+ + Cystathionine  (cytosol)
   Genes: HBFGKM_08635

4. L-Cysteine:2-oxoglutarate aminotransferase (rxn00647_c0), EC 2.6.1.1, 2.6.1.3
   2-Oxoglutarate + L-Cysteine <-> L-Glutamate + Mercaptopyruvate  (cytosol)
   Genes: HBFGKM_00645 or HBFGKM_01100 or HBFGKM_02345 or HBFGKM_08350

5. L-Cysteate:2-oxoglutarate aminotransferase (rxn01757_c0), EC 2.6.1.1
   2-Oxoglutarate + L-Cysteate <-> L-Glutamate + 3-Sulfopyruvate  (cytosol)
   Genes: HBFGKM_00645 or HBFGKM_01100 or HBFGKM_02345 or HBFGKM_08350

6. O-Succinyl-L-homoserine succinate-lyase (adding cysteine) (rxn15395_c0), EC 2.5.1.48, 4.2.99.9
   L-Cysteine + O-Succinyl-L-homoserine -> Succinate + H+ + (2R)-2-azaniumyl-4-{[(2R)-2-azaniumyl-2-carboxylatoethyl]sulfanyl}butanoate  (cytosol)
   Genes: HBFGKM_08635 or HBFGKM_03415 or HBFGKM_08410

7. RXN-721 (rxn28338_c0)
   L-Cysteine + O-Acetyl-L-homoserine -> Acetate + H+ + (2R)-2-azaniumyl-4-{[(2R)-2-azaniumyl-2-carboxylatoethyl]sulfanyl}butanoate  (cytosol)
   Genes: HBFGKM_08635

8. O-acetyl-L-homoserine acetate-lyase (L-homocysteine forming) (rxn06078_c0)
   H2S2O3 + O-Acetyl-L-homoserine + trdrd -> Acetate + H+ + Sulfite + Homocysteine + trdox  (cytosol)
   Genes: HBFGKM_03415 or HBFGKM_08410

9. 5-Methyltetrahydrofolate:L-homocysteine S-methyltransferase (rxn00693_c0), EC 2.1.1.13
   Homocysteine + 5-Methyltetrahydrofolate <-> L-Methionine + Tetrahydrofolate  (cytosol)
   Genes: HBFGKM_07875 or HBFGKM_07865

10. ATP:L-methionine S-adenosyltransferase (rxn00126_c0), EC 2.5.1.6
   H2O + ATP + L-Methionine -> Phosphate + PPi + S-Adenosyl-L-methionine + H+  (cytosol)
   Genes: HBFGKM_00675

11. S-adenosyl-L-methionine carboxy-lyase [(5-deoxy-5-adenosyl)(3-aminopropyl)methylsulfonium-forming] (rxn00127_c0), EC 4.1.1.50
   S-Adenosyl-L-methionine + H+ -> CO2 + S-Adenosylmethioninamine  (cytosol)

12. S-Adenosylmethioninamine:putrescine 3-aminopropyltransferase (rxn01406_c0), EC 2.5.1.16
   S-Adenosylmethioninamine + Putrescine -> H+ + 5-Methylthioadenosine + Spermidine  (cytosol)

13. Methylthioadenosine methylthioribohydrolase (rxn01021_c0), EC 3.2.2.16, 3.2.2.9
   H2O + 5-Methylthioadenosine <-> Adenine + 5-Methylthio-D-ribose  (cytosol)
   Genes: HBFGKM_11310 and HBFGKM_11310

14. S-Adenosyl-L-homocysteine homocysteinylribohydrolase (rxn00143_c0), EC 3.2.2.9
   H2O + S-Adenosyl-homocysteine <-> Adenine + S-Ribosylhomocysteine  (cytosol)
   Genes: HBFGKM_11310

15. S-(5-deoxy-D-ribos-5-yl)-L-homocysteine homocysteine-lyase[(4S)-4,5-dihydroxypentan-2,3-dione-forming] (rxn14169_c0), EC 4.4.1.21
   S-Ribosylhomocysteine -> Homocysteine + N-(3-Oxododecanoyl)homoserine lactone  (cytosol)
   Genes: HBFGKM_03515

16. S-adenosyl-L-methionine methylthioadenosine-lyase (1-aminocyclopropane-1-carboxylate-forming) (rxn00128_c0), EC 4.4.1.14
   H+ + 5-Methylthioadenosine + 1-Aminocyclopropane-1-carboxylate -> S-Adenosyl-L-methionine  (cytosol)

17. O-acetyl-L-homoserine:hydrogen sulfide S-(3-amino-3-carboxypropyl)transferase (rxn00952_c0), EC 2.5.1.49, 4.2.99.10
   H2S + O-Acetyl-L-homoserine -> Acetate + Homocysteine  (cytosol)
   Genes: HBFGKM_03415 or HBFGKM_08410

18. Succinyl-CoA:L-homoserine O-succinyltransferase (rxn01304_c0), EC 2.3.1.46
   Succinyl-CoA + L-Homoserine -> CoA + O-Succinyl-L-homoserine  (cytosol)
   Genes: HBFGKM_03410

19. O4-succinyl-L-homoserine:hydrogen sulfide S-(3-amino-3-carboxypropyl)transferase (rxn05957_c0), EC 2.5.1.-, 2.5.1.48
   H2S + O-Succinyl-L-homoserine -> Succinate + Homocysteine  (cytosol)
   Genes: HBFGKM_08635 or HBFGKM_03415 or HBFGKM_08410

20. O-Succinyl-L-homoserine succinate-lyase (deaminating; 2-oxobutanoate-forming) (rxn00740_c0), EC 2.5.1.48, 4.3.1.-
   H2O + O-Succinyl-L-homoserine -> NH3 + Succinate + H+ + 2-Oxobutyrate  (cytosol)
   Genes: HBFGKM_08635

21. 3-Mercaptopyruvate:cyanide sulfurtransferase (rxn02229_c0), EC 2.8.1.2
   Pyruvate + H2S2O3 -> Sulfite + Mercaptopyruvate  (cytosol)